allOutput (diCenzo-GC/S_meliloti_pSymA_swapping): Arginine and proline metabolism
Organism: an organism or community that the file does not name
31 reactions and 35 genes.
The model file names no subsystems; reactions are grouped by the subsystem or pathway that their identifiers have in BiGG, VMH, KEGG or MetaCyc, so a group may be only a fragment of its pathway.

1. L-Arginine carboxy-lyase (rxn00405_c0), EC 4.1.1.19
   H+ + L-Arginine -> CO2 + Agmatine  (cytosol)
   Genes: Annotated_BL225C.CDS.11341 or Annotated_BL225C.CDS.9837

2. Agmatine amidinohydrolase (rxn00858_c0), EC 3.5.3.11
   H2O + Agmatine -> Putrescine + Urea  (cytosol)
   Genes: Annotated_BL225C.CDS.9459 or Annotated_BL225C.CDS.8008

3. glutamate putrescine ligase (rxn05123), EC 6.3.1.11
   Putrescine + ATP + L-Glutamate <-> H+ + Phosphate + ADP + gamma-L-Glutamylputrescine  (cytosol)
   Genes: Annotated_BL225C.CDS.9466

4. gamma-glutamylputrescine oxidoreductase (rxn05124), EC 1.4.3.-, 1.4.3.M3
   H2O + O2 + gamma-L-Glutamylputrescine <-> NH3 + H2O2 + gamma-glutamyl-gamma-butyraldehyde  (cytosol)
   Genes: Annotated_BL225C.CDS.9465

5. gamma-glutamyl-gamma-aminobutyraldehyde dehydrogenase (rxn05126), EC 1.2.1.-
   NAD + H2O + gamma-glutamyl-gamma-butyraldehyde <-> NADH + 2 H+ + gamma-Glutamyl-GABA  (cytosol)
   Genes: Annotated_BL225C.CDS.9463

6. D-Proline:oxygen oxidoreductase (deaminating) (rxn02071), EC 1.4.3.3
   O2 + D-Proline <-> H2O2 + 1-Pyrroline-2-carboxylate  (cytosol)
   Genes: Annotated_BL225C.CDS.13114

7. L-proline:NADP+ 2-oxidoreductase (rxn00930), EC 1.5.1.1, 1.5.1.21
   NADP + L-Proline <-> NADPH + H+ + 1-Pyrroline-2-carboxylate  (cytosol)
   Genes: Annotated_BL225C.CDS.13120

8. L-Arginine amidinohydrolase (rxn00394_c0), EC 3.5.3.1
   H2O + L-Arginine -> Urea + Ornithine  (cytosol)
   Genes: Annotated_BL225C.CDS.9964 or Annotated_BL225C.CDS.12134

9. N2-Acetyl-L-ornithine amidohydrolase (rxn00469_c0), EC 3.5.1.14, 3.5.1.16
   H2O + N-Acetylornithine <-> Acetate + Ornithine  (cytosol)
   Genes: Annotated_BL225C.CDS.10615

10. L-Ornithine carboxy-lyase (rxn00470_c0), EC 4.1.1.17
   H+ + Ornithine -> Putrescine + CO2  (cytosol)
   Genes: Annotated_BL225C.CDS.11340 or Annotated_BL225C.CDS.11341 or Annotated_BL225C.CDS.9837

11. L-Ornithine ammonia-lyase(cyclizing) (rxn00471_c0), EC 4.3.1.12
   Ornithine -> H+ + NH3 + L-Proline  (cytosol)
   Genes: Annotated_BL225C.CDS.13611

12. L-Proline:NAD+ 5-oxidoreductase (rxn00929_c0), EC 1.5.1.2
   NAD + L-Proline <-> NADH + H+ + 1-Pyrroline-5-carboxylate  (cytosol)
   Genes: Annotated_BL225C.CDS.13370 or Annotated_BL225C.CDS.9299

13. L-Proline:NADP+ 5-oxidoreductase (rxn00931_c0), EC 1.5.1.2
   NADP + L-Proline <-> NADPH + H+ + 1-Pyrroline-5-carboxylate  (cytosol)
   Genes: Annotated_BL225C.CDS.13370 or Annotated_BL225C.CDS.9299

14. Proline dehydrogenase (rxn09188_c0), EC 1.5.99.8
   FAD + L-Proline <-> FADH2 + 1-Pyrroline-5-carboxylate  (cytosol)
   Genes: Annotated_BL225C.CDS.7249

15. Carbamoyl-phosphate:L-ornithine carbamoyltransferase (rxn01019_c0), EC 2.1.3.3
   Ornithine + Carbamoylphosphate -> 2 H+ + Phosphate + Citrulline  (cytosol)
   Genes: Annotated_BL225C.CDS.11349 or Annotated_BL225C.CDS.7286

16. N2-Acetyl-L-ornithine:L-glutamate N-acetyltransferase (rxn01636_c0), EC 2.3.1.35
   L-Glutamate + N-Acetylornithine <-> Ornithine + N-Acetyl-L-glutamate  (cytosol)
   Genes: Annotated_BL225C.CDS.2642

17. ATP:N-acetyl-L-glutamate 5-phosphotransferase (rxn01917_c0), EC 2.7.2.8
   H+ + ATP + N-Acetyl-L-glutamate <-> ADP + n-acetylglutamyl-phosphate  (cytosol)
   Genes: Annotated_BL225C.CDS.7219

18. N-Acetyl-L-glutamate-5-semialdehyde:NADP+ 5-oxidoreductase (rxn02465_c0), EC 1.2.1.38
   NADPH + n-acetylglutamyl-phosphate -> NADP + Phosphate + 2-Acetamido-5-oxopentanoate  (cytosol)
   Genes: Annotated_BL225C.CDS.8007

19. N2-Acetyl-L-ornithine:2-oxoglutarate aminotransferase (rxn01637_c0), EC 2.6.1.11
   2-Oxoglutarate + N-Acetylornithine <-> L-Glutamate + 2-Acetamido-5-oxopentanoate  (cytosol)
   Genes: Annotated_BL225C.CDS.7285 or Annotated_BL225C.CDS.9549

20. ATP:L-glutamate 5-phosphotransferase (rxn00179_c0), EC 2.7.2.11
   H+ + ATP + L-Glutamate <-> ADP + L-Glutamyl 5-phosphate  (cytosol)
   Genes: Annotated_BL225C.CDS.10064

21. L-Glutamate-5-semialdehyde:NADP+ 5-oxidoreductase (phosphorylationg) (rxn02373_c0), EC 1.2.1.41
   NADPH + L-Glutamyl 5-phosphate -> NADP + Phosphate + L-Glutamate5-semialdehyde  (cytosol)
   Genes: Annotated_BL225C.CDS.10065

22. L-Glutamate 5-semialdehyde:NAD+ oxidoreductase (rxn00183_c0), EC 1.2.1.88, 1.5.1.12
   NAD + H2O + L-Glutamate5-semialdehyde -> NADH + 2 H+ + L-Glutamate  (cytosol)
   Genes: Annotated_BL225C.CDS.7249

23. Acetyl-CoA:L-glutamate N-acetyltransferase (rxn00192_c0), EC 2.3.1.1
   Acetyl-CoA + L-Glutamate -> CoA + H+ + N-Acetyl-L-glutamate  (cytosol)
   Genes: Annotated_BL225C.CDS.2642

24. L-glutamate 5-semialdehyde dehydratase (spontaneous) (rxn02374_c0)
   L-Glutamate5-semialdehyde -> H2O + H+ + 1-Pyrroline-5-carboxylate  (cytosol)
   Genes: unknown gene (can also be spontaneous)

25. L-Arginine iminohydrolase (rxn00395_c0), EC 3.5.3.6
   H2O + L-Arginine -> NH3 + Citrulline  (cytosol)
   Genes: Annotated_BL225C.CDS.11348 or Annotated_BL225C.CDS.12108

26. 4-Aminobutyraldehyde:NAD+ oxidoreductase (rxn01459_c0), EC 1.2.1.3
   NADP + H2O + 4-Aminobutanal -> NADPH + 2 H+ + GABA  (cytosol)
   Genes: (Annotated_BL225C.CDS.11514 or Annotated_BL225C.CDS.11056) or (Annotated_BL225C.CDS.4108 or Annotated_BL225C.CDS.4109)

27. 4-aminobutanal:NAD+ 1-oxidoreductase (rxn01851_c0), EC 1.2.1.-, 1.2.1.19, 1.2.1.3
   NAD + H2O + 4-Aminobutanal -> NADH + 2 H+ + GABA  (cytosol)
   Genes: (Annotated_BL225C.CDS.9224 or (Annotated_BL225C.CDS.11514 or Annotated_BL225C.CDS.11056)) or ((Annotated_BL225C.CDS.4108 or Annotated_BL225C.CDS.4109))

28. trans-4-Hydroxy-L-proline:NAD+ oxidoreductase (rxn02359_c0), EC 1.5.-.-
   FAD + trans-4-Hydroxy-L-proline <-> FADH2 + 3-Hydroxy-L-1-pyrroline-5-carboxylate  (cytosol)
   Genes: Annotated_BL225C.CDS.7249

29. trans-4-Hydroxy-L-proline 2-epimerase (rxn02360_c0), EC 5.1.1.8
   trans-4-Hydroxy-L-proline <-> cis-4-Hydroxy-D-proline  (cytosol)
   Genes: Annotated_BL225C.CDS.13113

30. cis-4-Hydroxy-D-proline:oxygen oxidoreductase (deaminating) (rxn02946), EC 1.4.3.3
   O2 + cis-4-Hydroxy-D-proline <-> H2O2 + 1-Pyrroline-4-hydroxy-2-carboxylate  (cytosol)
   Genes: Annotated_BL225C.CDS.13114

31. 1-Pyrroline-4-hydroxy-2-carboxylate aminohydrolase (decyclizing) (rxn01635_c0), EC 3.5.4.22
   H2O + H+ + 1-Pyrroline-4-hydroxy-2-carboxylate -> NH3 + 2,5-Dioxopentanoate  (cytosol)
   Genes: Annotated_BL225C.CDS.13122

Genes: Annotated_BL225C.CDS.11341, Annotated_BL225C.CDS.9837, Annotated_BL225C.CDS.13120, Annotated_BL225C.CDS.13114, Annotated_BL225C.CDS.9466, Annotated_BL225C.CDS.9465, Annotated_BL225C.CDS.9463, Annotated_BL225C.CDS.10064, Annotated_BL225C.CDS.7249, Annotated_BL225C.CDS.2642, Annotated_BL225C.CDS.9964, Annotated_BL225C.CDS.12134, Annotated_BL225C.CDS.11348, Annotated_BL225C.CDS.12108, Annotated_BL225C.CDS.10615, Annotated_BL225C.CDS.11340, Annotated_BL225C.CDS.13611, Annotated_BL225C.CDS.9459, Annotated_BL225C.CDS.8008, Annotated_BL225C.CDS.13370, Annotated_BL225C.CDS.9299, Annotated_BL225C.CDS.11349, Annotated_BL225C.CDS.7286, Annotated_BL225C.CDS.11514, Annotated_BL225C.CDS.11056, Annotated_BL225C.CDS.4108, Annotated_BL225C.CDS.4109, Annotated_BL225C.CDS.13122, Annotated_BL225C.CDS.7285, Annotated_BL225C.CDS.9549, Annotated_BL225C.CDS.9224, Annotated_BL225C.CDS.7219, Annotated_BL225C.CDS.13113, Annotated_BL225C.CDS.10065, Annotated_BL225C.CDS.8007